Lactobacillus plantarum strain Nizo1838 (Tjmoutinho/Lactobacillus): D-Glutamine and D-glutamate metabolism
Organism: Lactiplantibacillus plantarum
3 reactions and 3 genes.
The model file names no subsystems; reactions are grouped by the subsystem or pathway that their identifiers have in BiGG, VMH, KEGG or MetaCyc, so a group may be only a fragment of its pathway.

- L-Glutamate <=> D-Glutamate in the cytosol. glutamate racemase (EC 5.1.1.3), encoded by 1590_._228_._peg_._1221 or 1590_._228_._peg_._1973.
- ATP + D-Glutamate + UDP-N-acetylmuramoyl-L-alanine => ADP + Phosphate + H+ + UDP-N-acetylmuramoyl-L-alanyl-D-glutamate in the cytosol. UDP-N-acetylmuramoyl-L-alanine:D-glutamate ligase(ADP-forming) (EC 6.3.2.9), encoded by 1590_._228_._peg_._1963.
- ATP + L-Alanine + UDP-MurNAc => ADP + Phosphate + H+ + UDP-N-acetylmuramoyl-L-alanine in the cytosol. UDP-N-acetylmuramate:L-alanine ligase (ADP-forming) (EC 6.3.2.8), no gene assigned.

Genes: 1590_._228_._peg_._1963, 1590_._228_._peg_._1221, 1590_._228_._peg_._1973